One subsystem of 1496.3076.PATRIC.KEGGprot.bhi (csbl/cdifficile_diet_interactions), a genome-scale metabolic model of an organism or community that the file does not name: 3 reactions and 6 genes.
The model file names no subsystems; reactions are grouped by the subsystem or pathway that their identifiers have in BiGG, VMH, KEGG or MetaCyc, so a group may be only a fragment of its pathway.
Identifiers like ctc:CTC_01387 are KEGG genes, often of other species, which seem to stand in for this genome's matching genes.

- Hexanoyl-CoA + O2 => (2E)-Hexenoyl-CoA + H2O2 in the cytosol. Acyl-Coa Oxidase (EC 1.3.3.6), encoded by ctc:CTC_01387 or nth:Nther_1881 or psyt:DSAG12_01122 or cdf:CD630_10540 or fnu:FN1424 or acac:EYQ97_00785.
- Myristoyl-CoA + O2 => (2E)-Tetradecenoyl-CoA + H2O2 in the cytosol. Acyl-Coa Oxidase (EC 1.3.3.6), encoded by psyt:DSAG12_01122.
- O2 + Palmitoyl-CoA => (2E)-Hexadecenoyl-CoA + H2O2 in the cytosol. Acyl-Coa Oxidase (EC 1.3.3.6), encoded by psyt:DSAG12_01122.

Genes: ctc:CTC_01387, nth:Nther_1881, psyt:DSAG12_01122, cdf:CD630_10540, fnu:FN1424, acac:EYQ97_00785

Subsystem: fatty acid beta-oxidation II (peroxisome)